A KEGG organism pathway
Organism: Gluconacetobacter diazotrophicus PA1 5 (JGI) (Prokaryotes > Bacteria > Alphaproteobacteria > Gluconacetobacter)
Projected from a reference pathway through KEGG orthologs, so not all of it need apply to this organism.

[Reactions]
* L-Tyrosine <=> 3-(4-Hydroxyphenyl)pyruvate. L-Tyrosine + 2-Oxoglutarate <=> 3-(4-Hydroxyphenyl)pyruvate + L-Glutamate (R00734, EC 2.6.1.1, 2.6.1.9). Catalysed by aspartate aminotransferase: Gdia_3243, Gdia_3244; histidinol-phosphate aminotransferase: Gdia_2345.
* Prephenate => 3-(4-Hydroxyphenyl)pyruvate. Prephenate + NAD+ <=> 3-(4-Hydroxyphenyl)pyruvate + CO2 + NADH + H+ (R01728, EC 1.3.1.12). Catalysed by cyclohexadieny/prephenate dehydrogenase: Gdia_1832.

Name of this pathway: Novobiocin biosynthesis - Gluconacetobacter diazotrophicus PA1 5 (JGI)
KEGG pathway gdj00401
Class: Metabolism > Biosynthesis of other secondary metabolites
